Pathway: Carbon fixation pathways in prokaryotes - Chlamydia trachomatis D-EC
KEGG pathway ctd00720
Organism: Chlamydia trachomatis D-EC (Prokaryotes > Bacteria > Chlamydiota > Chlamydia)
Genes are placed on KEGG's reference pathway by orthology. The organism may not use every step.
Class: Metabolism > Energy metabolism

Reactions
Acetyl-CoA => Malonyl-CoA. ATP + Acetyl-CoA + HCO3- <=> ADP + Orthophosphate + Malonyl-CoA (R00742, EC 6.4.1.2). Catalysed by acetyl-CoA carboxylase, biotin carboxylase subunit: accC (CTDEC_0124); acetyl-CoA carboxylase carboxyl transferase subunit alpha: accA (CTDEC_0265); acetyl-CoA carboxylase carboxyl transferase subunit beta: accD (CTDEC_0293); acetyl-CoA carboxylase biotin carboxyl carrier protein: accB (CTDEC_0123).
Succinate <=> Fumarate. Quinone + Succinate <=> Hydroquinone + Fumarate (R02164, EC 1.3.5.1). Catalysed by succinate dehydrogenase flavoprotein subunit: sdhA (CTDEC_0592); succinate dehydrogenase iron-sulfur subunit: sdhB (CTDEC_0591); succinate dehydrogenase cytochrome b subunit: sdhC (CTDEC_0593).
Fumarate <=> (S)-Malate. (S)-Malate <=> Fumarate + H2O (R01082, EC 4.2.1.2). Catalysed by fumarate hydratase, class II: fumC (CTDEC_0855).
Oxaloacetate => (S)-Malate. (S)-Malate + NAD+ <=> Oxaloacetate + NADH + H+ (R00342, EC 1.1.1.37). Catalysed by malate dehydrogenase: mdhC (CTDEC_0376).
Succinate => Succinyl-CoA. ATP + Succinate + CoA <=> ADP + Orthophosphate + Succinyl-CoA (R00405, EC 6.2.1.5). Catalysed by succinyl-CoA synthetase alpha subunit: sucD (CTDEC_0822); succinyl-CoA synthetase beta subunit: sucC (CTDEC_0821).
10-Formyltetrahydrofolate => 5,10-Methenyltetrahydrofolate. 5,10-Methenyltetrahydrofolate + H2O <=> 10-Formyltetrahydrofolate + H+ (R01655, EC 3.5.4.9). Catalysed by methylenetetrahydrofolate dehydrogenase (NADP+) / methenyltetrahydrofolate cyclohydrolase: folD (CTDEC_0078).
5,10-Methenyltetrahydrofolate => 5,10-Methylenetetrahydrofolate. 5,10-Methylenetetrahydrofolate + NADP+ <=> 5,10-Methenyltetrahydrofolate + NADPH (R01220, EC 1.5.1.5). Catalysed by methylenetetrahydrofolate dehydrogenase (NADP+) / methenyltetrahydrofolate cyclohydrolase: folD.
